unknown_taxon_SEED_model (freiburgermsu/CommScores): Reactions with no subsystem (part 4 of 4)
Organism: an organism or community that the file does not name
371 reactions and 559 genes.

- H2O + Salicin-6P => D-glucose-6-phosphate + Saligenin in the cytosol. 6 phospho beta glucosidase, encoded by SF1_S9_assembly.RAST.CDS.3676 or SF1_S9_assembly.RAST.CDS.3676_mRNA or SF1_S9_assembly.RAST.CDS.3865 or SF1_S9_assembly.RAST.CDS.3865_mRNA or SF1_S9_assembly.RAST.CDS.4125 or SF1_S9_assembly.RAST.CDS.4125_mRNA or SF1_S9_assembly.RAST.CDS.556 or SF1_S9_assembly.RAST.CDS.556_mRNA or SF1_S9_assembly.RAST.CDS.782 or SF1_S9_assembly.RAST.CDS.782_mRNA.
- ATP + 1,2-Diisoheptadecanoyl-sn-glycerol <=> ADP + 1,2-diisoheptadecanoyl-sn-glycerol 3-phosphate in the cytosol. isoheptadecanoyl-Diacylglycerol kinase (EC 2.7.1.107), encoded by SF1_S9_assembly.RAST.CDS.4367 or SF1_S9_assembly.RAST.CDS.4367_mRNA.
- CTP + 1,2-diisoheptadecanoyl-sn-glycerol 3-phosphate => PPi + H+ + CDP-1,2-diisoheptadecanoylglycerol in the cytosol. isoheptadecanoyl-phosphatidate cytidylyltransferase (EC 2.7.7.41), encoded by SF1_S9_assembly.RAST.CDS.5073 or SF1_S9_assembly.RAST.CDS.5073_mRNA.
- R-3-Hydroxyoctadecanoyl-acyl-carrierprotein- <=> H2O + trans-octadec-2-enoyl-[acyl-carrier protein] in the cytosol. 3-hydroxyacyl-[acyl-carrier-protein] dehydratase (n-C18:0) (EC 4.2.1.61), encoded by SF1_S9_assembly.RAST.CDS.5078 or SF1_S9_assembly.RAST.CDS.5078_mRNA or SF1_S9_assembly.RAST.CDS.581 or SF1_S9_assembly.RAST.CDS.581_mRNA.
- 45 UDPglucuronate + 45 UDP-N-acetyl-D-galactosamine <=> 45 UDP + 45 UMP + teichuronic acid (GlcA + GalNac, 45 repeating unit) in the cytosol. teichuronic acid (n=45), unlinked, GalNAc-GlcA repeated, encoded by SF1_S9_assembly.RAST.CDS.167.
- 10-methyl-3-hydroxy-dodecanoyl-ACP <=> H2O + 10-methyl-trans-dodec-2-enoyl-ACP in the cytosol. 10-methyl-3-hydroxy-dodecanoyl-ACP hydro-lyase (EC 4.2.1.0), encoded by SF1_S9_assembly.RAST.CDS.330 or (SF1_S9_assembly.RAST.CDS.5078 or SF1_S9_assembly.RAST.CDS.5078_mRNA or SF1_S9_assembly.RAST.CDS.581 or SF1_S9_assembly.RAST.CDS.581_mRNA).
- hexadecanoyl-acp + Malonyl-acyl-carrierprotein- => CO2 + ACP + 3-Oxooctodecanoyl-ACP in the cytosol. 3-Oxooctodecanoyl-ACP:malonyl-[acyl-carrier-protein] C-acyltransferase (decarboxylating) (EC 2.3.1.0), encoded by (SF1_S9_assembly.RAST.CDS.2123 or SF1_S9_assembly.RAST.CDS.2123_mRNA) or (SF1_S9_assembly.RAST.CDS.2274 or SF1_S9_assembly.RAST.CDS.2274_mRNA or SF1_S9_assembly.RAST.CDS.328 or SF1_S9_assembly.RAST.CDS.328_mRNA or SF1_S9_assembly.RAST.CDS.4076 or SF1_S9_assembly.RAST.CDS.4076_mRNA or SF1_S9_assembly.RAST.CDS.5038 or SF1_S9_assembly.RAST.CDS.5038_mRNA or SF1_S9_assembly.RAST.CDS.531 or SF1_S9_assembly.RAST.CDS.531_mRNA or SF1_S9_assembly.RAST.CDS.584 or SF1_S9_assembly.RAST.CDS.584_mRNA) or SF1_S9_assembly.RAST.CDS.4965.
- NADPH + H+ + 3-Oxooctodecanoyl-ACP <=> NADP + 3-Hydroxyoctodecanoyl-ACP in the cytosol. 3-Hydroxyoctodecanoyl-ACP:NADP+ oxidoreductase (EC 1.1.1.0), encoded by SF1_S9_assembly.RAST.CDS.529.
- 3-Hydroxyoctodecanoyl-ACP <=> H2O + trans-Octodec-2-enoyl-ACP in the cytosol. trans-Octodec-2-enoyl-ACP hydro-lyase (EC 4.2.1.0), encoded by SF1_S9_assembly.RAST.CDS.5078 or SF1_S9_assembly.RAST.CDS.5078_mRNA or SF1_S9_assembly.RAST.CDS.581 or SF1_S9_assembly.RAST.CDS.581_mRNA.
- 24 UDP-N-acetylglucosamine + Isopentadecanoyllipoteichoic acid (n=24), linked, unsubstituted <=> 24 UDP + Isopentadecanoyllipoteichoic acid (n=24), linked, N-acetyl-D-glucosamine in the cytosol. isopentadecanoyl-lipoteichoic acid synthesis (n=24), linked, N-acetylglucosamine substituted (EC 2.7.8.-), encoded by SF1_S9_assembly.RAST.CDS.163 or SF1_S9_assembly.RAST.CDS.163_mRNA or SF1_S9_assembly.RAST.CDS.3009 or SF1_S9_assembly.RAST.CDS.3009_mRNA.
- NADH + 2 O2 + 2 NO => NAD + H+ + 2 Nitrate in the cytosol. nitric oxide, NAD(P)H2:oxygen oxidoreductase (EC 1.14.12.17), encoded by SF1_S9_assembly.RAST.CDS.1528 or SF1_S9_assembly.RAST.CDS.2436.
- ATP + 1,2-Dianteisopentadecanoyl-sn-glycerol <=> ADP + 1,2-dianteisopentadecanoyl-sn-glycerol 3-phosphate in the cytosol. anteisopentadecanoyl-Diacylglycerol kinase (EC 2.7.1.107), encoded by SF1_S9_assembly.RAST.CDS.4367 or SF1_S9_assembly.RAST.CDS.4367_mRNA.
- CTP + 1,2-dianteisopentadecanoyl-sn-glycerol 3-phosphate => PPi + H+ + CDP-1,2-dianteisopentadecanoylglycerol in the cytosol. anteisopentadecanoyl-phosphatidate cytidylyltransferase (EC 2.7.7.41), encoded by SF1_S9_assembly.RAST.CDS.5073 or SF1_S9_assembly.RAST.CDS.5073_mRNA.
- O2 + Taurine + FMNH2 => H2O + FMN + H+ + Sulfite + Aminoacetaldehyde in the cytosol. FMN-dependent monooxygenase (taurine) (EC 1.14.14.5), encoded by SF1_S9_assembly.RAST.CDS.317 or SF1_S9_assembly.RAST.CDS.317_mRNA.
- H2O + NAD + Aminoacetaldehyde => NADH + Glycine + 2 H+ in the cytosol. aldehyde dehydrogenase (aminoacetaldehyde, NAD), encoded by SF1_S9_assembly.RAST.CDS.1330 or SF1_S9_assembly.RAST.CDS.1330_mRNA or SF1_S9_assembly.RAST.CDS.3897 or SF1_S9_assembly.RAST.CDS.3897_mRNA.
- H2O + D-Galactose 1-phosphate => Phosphate + Galactose in the cytosol. D-galactose 1-phosphatase (EC 3.1.3.10, 3.1.3.94), encoded by SF1_S9_assembly.RAST.CDS.1503 or SF1_S9_assembly.RAST.CDS.1503_mRNA.
- 9-methyl-3-hydroxy-decanoyl-ACP <=> H2O + 9-methyl-trans-dec-2-enoyl-ACP in the cytosol. 9-methyl-3-hydroxy-decanoyl-ACP hydro-lyase (EC 4.2.1.0), encoded by SF1_S9_assembly.RAST.CDS.330.
- 0.516638 dATP + 0.516638 dGTP + 0.516638 dCTP + 0.516638 TTP => DNA + 2.06655 PPi in the cytosol. DNA synthesis, encoded by (SF1_S9_assembly.RAST.CDS.535 or SF1_S9_assembly.RAST.CDS.535_mRNA) and (SF1_S9_assembly.RAST.CDS.4385 or SF1_S9_assembly.RAST.CDS.4385_mRNA) and (SF1_S9_assembly.RAST.CDS.1724 or SF1_S9_assembly.RAST.CDS.1724_mRNA) and (SF1_S9_assembly.RAST.CDS.3846 or SF1_S9_assembly.RAST.CDS.3846_mRNA) and (SF1_S9_assembly.RAST.CDS.3735 or SF1_S9_assembly.RAST.CDS.3735_mRNA) and (SF1_S9_assembly.RAST.CDS.5082 or SF1_S9_assembly.RAST.CDS.5082_mRNA) and (SF1_S9_assembly.RAST.CDS.1992 or SF1_S9_assembly.RAST.CDS.1992_mRNA) and (SF1_S9_assembly.RAST.CDS.3843 or SF1_S9_assembly.RAST.CDS.3843_mRNA) and (SF1_S9_assembly.RAST.CDS.3154 or SF1_S9_assembly.RAST.CDS.3154_mRNA) and (SF1_S9_assembly.RAST.CDS.3417 or SF1_S9_assembly.RAST.CDS.3417_mRNA) and (SF1_S9_assembly.RAST.CDS.3291 or SF1_S9_assembly.RAST.CDS.3291_mRNA or SF1_S9_assembly.RAST.CDS.906 or SF1_S9_assembly.RAST.CDS.906_mRNA) and (SF1_S9_assembly.RAST.CDS.3844 or SF1_S9_assembly.RAST.CDS.3844_mRNA) and (SF1_S9_assembly.RAST.CDS.2631 or SF1_S9_assembly.RAST.CDS.2631_mRNA) and (SF1_S9_assembly.RAST.CDS.4451 or SF1_S9_assembly.RAST.CDS.4451_mRNA) and (SF1_S9_assembly.RAST.CDS.2332 or SF1_S9_assembly.RAST.CDS.2332_mRNA) and (SF1_S9_assembly.RAST.CDS.4667 or SF1_S9_assembly.RAST.CDS.4667_mRNA) and (SF1_S9_assembly.RAST.CDS.2410 or SF1_S9_assembly.RAST.CDS.2410_mRNA).
- H2O + 2-Acyl-sn-glycero-3-phosphoethanolamine tetradec-7-enoyl => H+ + Glycerophosphoethanolamine + tetradecenoate in the cytosol. Lysophospholipase L2 (2-acylglycerophosphoethanolamine, n-C14:1) (EC 3.1.1.5), encoded by SF1_S9_assembly.RAST.CDS.3044 or SF1_S9_assembly.RAST.CDS.3044_mRNA.
- ATP + DKH => ADP + H+ + DKHP in the cytosol. ATP:5-dehydro-2-deoxy-D-gluconate 6-phosphotransferase, encoded by (SF1_S9_assembly.RAST.CDS.2788 or SF1_S9_assembly.RAST.CDS.2788_mRNA) or SF1_S9_assembly.RAST.CDS.2790.
- ATP + CoA + fa1 => PPi + AMP + fa1coa in the cytosol. FACOAL140(ISO) (EC 6.2.1.3), encoded by SF1_S9_assembly.RAST.CDS.1869 or SF1_S9_assembly.RAST.CDS.1869_mRNA or SF1_S9_assembly.RAST.CDS.2314 or SF1_S9_assembly.RAST.CDS.2314_mRNA or SF1_S9_assembly.RAST.CDS.4590 or SF1_S9_assembly.RAST.CDS.4590_mRNA.
- H2O + two disacharide linked murein units, tripeptide crosslinked tetrapeptide (A2pm->D-ala) (middle of chain) <=> two linked disacharide tetrapeptide and tripeptide murein units (uncrosslinked, middle of chain) in the cytosol. murein D,D-endopeptidase (murein3px4p) (periplasm), encoded by SF1_S9_assembly.RAST.CDS.4944 or SF1_S9_assembly.RAST.CDS.4944_mRNA.
- H+ + Malonate => CO2 + Acetate in the cytosol. malonate carboxy lyase biotin independentbiotin dependent (EC 4.1.1.88, 4.1.1.89), encoded by (SF1_S9_assembly.RAST.CDS.1268 or SF1_S9_assembly.RAST.CDS.1268_mRNA) and (SF1_S9_assembly.RAST.CDS.1270 or SF1_S9_assembly.RAST.CDS.1270_mRNA) and (SF1_S9_assembly.RAST.CDS.1266 or SF1_S9_assembly.RAST.CDS.1266_mRNA) and (SF1_S9_assembly.RAST.CDS.1269 or SF1_S9_assembly.RAST.CDS.1269_mRNA).
- O2 + FMNH2 + ethanesulfonate => H2O + FMN + H+ + Acetaldehyde + Sulfite in the cytosol. FMNH2-dependent monooxygenase (ethanesulfonate), encoded by SF1_S9_assembly.RAST.CDS.317 or SF1_S9_assembly.RAST.CDS.317_mRNA.
- NADPH + 2 O2 + 2 NO => NADP + H+ + 2 Nitrate in the cytosol. nitric oxide, NADPH2:oxygen oxidoreductase (EC 1.14.12.17), encoded by SF1_S9_assembly.RAST.CDS.1528 or SF1_S9_assembly.RAST.CDS.2436.
- Isopentenyldiphosphate + pendp => PPi + H+ + all-trans-Hexaprenyl diphosphate in the cytosol. PPTT (EC 2.5.1.-, 2.5.1.33), encoded by SF1_S9_assembly.RAST.CDS.4706 or SF1_S9_assembly.RAST.CDS.4706_mRNA.
- Isopentenyldiphosphate + all-trans-Hexaprenyl diphosphate => PPi + H+ + all-trans-Heptaprenyl diphosphate in the cytosol. trans-hexaprenyltranstransferase (EC 2.5.1.-, 2.5.1.30), encoded by SF1_S9_assembly.RAST.CDS.4706 or SF1_S9_assembly.RAST.CDS.4706_mRNA.
- Isopentenyldiphosphate + all-trans-Heptaprenyl diphosphate => PPi + H+ + Farnesylfarnesylgeraniol in the cytosol. rxn12008 (EC 2.5.1.-), encoded by SF1_S9_assembly.RAST.CDS.4706 or SF1_S9_assembly.RAST.CDS.4706_mRNA.
- ATP + CoA + fa11 => PPi + AMP + fa11coa in the cytosol. FACOAL170(ISO) (EC 6.2.1.3), encoded by SF1_S9_assembly.RAST.CDS.1869 or SF1_S9_assembly.RAST.CDS.1869_mRNA or SF1_S9_assembly.RAST.CDS.2314 or SF1_S9_assembly.RAST.CDS.2314_mRNA or SF1_S9_assembly.RAST.CDS.4590 or SF1_S9_assembly.RAST.CDS.4590_mRNA.
- H2O + H+ + L-2-Lysophosphatidylethanolamine => Glycerophosphoethanolamine + ocdca in the cytosol. Lysophospholipase L1 (2-acylglycerophosphoethanolamine, n-C18:0) (periplasm) (EC 3.1.1.5), encoded by SF1_S9_assembly.RAST.CDS.3044 or SF1_S9_assembly.RAST.CDS.3044_mRNA.
- 4-methyl-3-hydroxy-hexanoyl-ACP <=> H2O + 4-methyl-trans-hex-2-enoyl-ACP in the cytosol. 4-methyl-3-hydroxy-hexanoyl-ACP hydro-lyase (EC 4.2.1.0), encoded by SF1_S9_assembly.RAST.CDS.330 or (SF1_S9_assembly.RAST.CDS.5078 or SF1_S9_assembly.RAST.CDS.5078_mRNA or SF1_S9_assembly.RAST.CDS.581 or SF1_S9_assembly.RAST.CDS.581_mRNA).
- 24 UDP-N-acetylglucosamine + Stearoyllipoteichoic acid (n=24), linked, unsubstituted <=> 24 UDP + Stearoyllipoteichoic acid (n=24), linked, N-acetyl-D-glucosamine in the cytosol. stearoyl-lipoteichoic acid synthesis (n=24), linked, N-acetylglucosamine substituted (EC 2.7.8.-), encoded by SF1_S9_assembly.RAST.CDS.163 or SF1_S9_assembly.RAST.CDS.163_mRNA or SF1_S9_assembly.RAST.CDS.3009 or SF1_S9_assembly.RAST.CDS.3009_mRNA.
- ATP + CoA + fa3 => PPi + AMP + fa3coa in the cytosol. FACOAL150(ISO) (EC 6.2.1.3), encoded by SF1_S9_assembly.RAST.CDS.1869 or SF1_S9_assembly.RAST.CDS.1869_mRNA or SF1_S9_assembly.RAST.CDS.2314 or SF1_S9_assembly.RAST.CDS.2314_mRNA or SF1_S9_assembly.RAST.CDS.4590 or SF1_S9_assembly.RAST.CDS.4590_mRNA.
- NAD + Dihydrolipoamide <=> NADH + H+ + Lipoamide in the cytosol. Dihydrolipoamide:NAD+ oxidoreductase (EC 1.8.1.4), encoded by (SF1_S9_assembly.RAST.CDS.1261 or SF1_S9_assembly.RAST.CDS.3133 or SF1_S9_assembly.RAST.CDS.3133_mRNA) or SF1_S9_assembly.RAST.CDS.1261.
- 24 UDP-N-acetylglucosamine + Isohexadecanoyllipoteichoic acid (n=24), linked, unsubstituted <=> 24 UDP + Isohexadecanoyllipoteichoic acid (n=24), linked, N-acetyl-D-glucosamine in the cytosol. isohexadecanoyl-lipoteichoic acid synthesis (n=24), linked, N-acetylglucosamine substituted (EC 2.7.8.-), encoded by SF1_S9_assembly.RAST.CDS.163 or SF1_S9_assembly.RAST.CDS.163_mRNA or SF1_S9_assembly.RAST.CDS.3009 or SF1_S9_assembly.RAST.CDS.3009_mRNA.
- H2O + 2-tetradec-7-enoyl-sn-glycerol 3-phosphate => 2 H+ + Glycerol-3-phosphate + tetradecenoate in the cytosol. Lysophospholipase L2 (2-acylglycerophosphotidate, n-C14:1) (EC 3.1.1.5), encoded by SF1_S9_assembly.RAST.CDS.3044 or SF1_S9_assembly.RAST.CDS.3044_mRNA.
- H2O + three disacharide linked murein units (tetrapeptide crosslinked tetrapeptide (A2pm->D-ala) & tetrapeptide corsslinked tetrapeptide (A2pm->D-ala)) (middle of chain) <=> three disacharide linked murein units (tetrapeptide crosslinked tetrapeptide (A2pm->D-ala), one uncrosslinked tetrapaptide) (middle of chain) in the cytosol. murein D,D-endopeptidase (murein4px4px4p) (periplasm), encoded by SF1_S9_assembly.RAST.CDS.204 or SF1_S9_assembly.RAST.CDS.204_mRNA or SF1_S9_assembly.RAST.CDS.3424 or SF1_S9_assembly.RAST.CDS.3424_mRNA or SF1_S9_assembly.RAST.CDS.4699 or SF1_S9_assembly.RAST.CDS.4699_mRNA.
- H2O + two disacharide linked murein units, pentapeptide crosslinked tetrapeptide (A2pm->D-ala) (middle of chain) <=> two linked disacharide pentapeptide and tetrapeptide murein units (uncrosslinked, middle of chain) in the cytosol. murein D,D-endopeptidase (murein5px4p) (periplasm), encoded by SF1_S9_assembly.RAST.CDS.4944 or SF1_S9_assembly.RAST.CDS.4944_mRNA.
- H2O + two linked disacharide pentapeptide and tetrapeptide murein units (uncrosslinked, middle of chain) <=> D-Alanine + two linked disacharide tetrapeptide murein units (uncrosslinked, middle of chain) in the cytosol. murein D,D-carboxypeptidase (murein5p4p) (periplasm) (EC 3.4.16.4), encoded by SF1_S9_assembly.RAST.CDS.204 or SF1_S9_assembly.RAST.CDS.204_mRNA or SF1_S9_assembly.RAST.CDS.3424 or SF1_S9_assembly.RAST.CDS.3424_mRNA or SF1_S9_assembly.RAST.CDS.4699 or SF1_S9_assembly.RAST.CDS.4699_mRNA.
- H2O + two disacharide linked murein units, pentapeptide crosslinked tetrapeptide (A2pm->D-ala) (middle of chain) <=> D-Alanine + two disacharide linked murein units, tetrapeptide corsslinked tetrapeptide (A2pm->D-ala) (middle of chain) in the cytosol. murein D,D-carboxypeptidase (murein5px4p) (periplasm) (EC 3.4.16.4), encoded by SF1_S9_assembly.RAST.CDS.204 or SF1_S9_assembly.RAST.CDS.204_mRNA or SF1_S9_assembly.RAST.CDS.3424 or SF1_S9_assembly.RAST.CDS.3424_mRNA or SF1_S9_assembly.RAST.CDS.4699 or SF1_S9_assembly.RAST.CDS.4699_mRNA.
- H2O + two disacharide linked murein units, tetrapeptide corsslinked tetrapeptide (A2pm->D-ala) (middle of chain) <=> two linked disacharide tetrapeptide murein units (uncrosslinked, middle of chain) in the cytosol. murein D,D-endopeptidase (murein4px4p) (periplasm), encoded by (SF1_S9_assembly.RAST.CDS.204 or SF1_S9_assembly.RAST.CDS.204_mRNA or SF1_S9_assembly.RAST.CDS.3424 or SF1_S9_assembly.RAST.CDS.3424_mRNA or SF1_S9_assembly.RAST.CDS.4699 or SF1_S9_assembly.RAST.CDS.4699_mRNA) or (SF1_S9_assembly.RAST.CDS.4944 or SF1_S9_assembly.RAST.CDS.4944_mRNA).
- ATP + 1,2-Diacyl-sn-glycerol didodecanoyl => ADP + 1,2-didodecanoyl-sn-glycerol 3-phosphate in the cytosol. diacylglycerol kinase (n-C12:0) (EC 2.7.1.107), encoded by SF1_S9_assembly.RAST.CDS.4367 or SF1_S9_assembly.RAST.CDS.4367_mRNA.
- CTP + 1,2-didodecanoyl-sn-glycerol 3-phosphate => PPi + H+ + CDP-1,2-didodecanoylglycerol in the cytosol. CDP-diacylglycerol synthetase (n-C12:0) (EC 2.7.7.41), encoded by SF1_S9_assembly.RAST.CDS.5073 or SF1_S9_assembly.RAST.CDS.5073_mRNA.
- H2O + CDP-1,2-didodecanoylglycerol => CMP + H+ + 1,2-didodecanoyl-sn-glycerol 3-phosphate in the cytosol. CDP-Diacylglycerol pyrophostatase (n-C12:0) (EC 3.6.1.26), encoded by SF1_S9_assembly.RAST.CDS.4799 or SF1_S9_assembly.RAST.CDS.4799_mRNA.
- O2 + FMNH2 + Isethionate => H2O + FMN + H+ + Sulfite + Glycolaldehyde in the cytosol. FMNH2-dependent monooxygenase (EC 1.14.14.5), encoded by SF1_S9_assembly.RAST.CDS.317 or SF1_S9_assembly.RAST.CDS.317_mRNA.
- 0.5 O2 + Phosphate + H+ + Glycolaldehyde + Toxopyrimidine => H2O + AIR in the cytosol. 4-amino-5-hydroxymethyl-2-methylpyrimidine synthetase, encoded by unknown gene.
- H2O + NAD + AIR <=> NADH + 2 Formate + 4 H+ + 4-Amino-5-phosphomethyl-2-methylpyrimidine in the cytosol. 4-amino-2-methyl-5-phosphomethylpyrimidine synthetase, encoded by SF1_S9_assembly.RAST.CDS.5248 or SF1_S9_assembly.RAST.CDS.5248_mRNA.
- H2O + XTP => Phosphate + H+ + XDP in the cytosol. nucleoside-triphosphatase (XTP) (EC 3.6.1.-, 3.6.1.15), encoded by (SF1_S9_assembly.RAST.CDS.2380 or SF1_S9_assembly.RAST.CDS.2380_mRNA) or SF1_S9_assembly.RAST.CDS.2380.
- H2O + GppppG <=> 2 GDP in the cytosol. Gp4G hydrolase, encoded by SF1_S9_assembly.RAST.CDS.2341 or SF1_S9_assembly.RAST.CDS.2341_mRNA.
- H2O + cellobiose 6-phoshate => D-Glucose + D-glucose-6-phosphate in the cytosol. 6 phospho beta D glucosyl 1 4 D glucose 6 phosphoglucohydrolase (EC 3.2.1.86), encoded by SF1_S9_assembly.RAST.CDS.3676 or SF1_S9_assembly.RAST.CDS.3676_mRNA or SF1_S9_assembly.RAST.CDS.3865 or SF1_S9_assembly.RAST.CDS.3865_mRNA or SF1_S9_assembly.RAST.CDS.4125 or SF1_S9_assembly.RAST.CDS.4125_mRNA or SF1_S9_assembly.RAST.CDS.556 or SF1_S9_assembly.RAST.CDS.556_mRNA or SF1_S9_assembly.RAST.CDS.782 or SF1_S9_assembly.RAST.CDS.782_mRNA.
- ATP + NH3 + Undecaprenyl-diphospho-N-acetylmuramoyl--N-acetylglucosamine-L-ala-D-glu-meso-2-6-diaminopimeloyl-D-ala-D-ala => ADP + Phosphate + H+ + Undecaprenyl-diphospho-N-acetylmuramoyl-(N-acetylglucosamine)-L-alanyl-D-glutaminyl-meso-2,6-diaminopimeloyl-D-alanyl-D-alanine in the cytosol. Undecaprenyl-diphospho-N-acetylmuramoyl-(N-acetylglucosamine)- (EC 6.3.1.2), encoded by SF1_S9_assembly.RAST.CDS.3266 or SF1_S9_assembly.RAST.CDS.3266_mRNA.
- 0.524496 ATP + 0.644609 GTP + 0.400378 CTP + 0.432409 UTP => mRNA + 2.00189 PPi in the cytosol. mRNA synthesis, encoded by (SF1_S9_assembly.RAST.CDS.4452 or SF1_S9_assembly.RAST.CDS.4452_mRNA) and (SF1_S9_assembly.RAST.CDS.2950 or SF1_S9_assembly.RAST.CDS.2950_mRNA) and (SF1_S9_assembly.RAST.CDS.3841 or SF1_S9_assembly.RAST.CDS.3841_mRNA) and SF1_S9_assembly.RAST.CDS.2124 and (SF1_S9_assembly.RAST.CDS.3902 or SF1_S9_assembly.RAST.CDS.3902_mRNA) and (SF1_S9_assembly.RAST.CDS.5257 or SF1_S9_assembly.RAST.CDS.5257_mRNA or SF1_S9_assembly.RAST.CDS.5258 or SF1_S9_assembly.RAST.CDS.5258_mRNA) and (SF1_S9_assembly.RAST.CDS.4690 or SF1_S9_assembly.RAST.CDS.4690_mRNA).
- (R)-3-hydroxy-cis-myristol-7-eoyl-[acyl-carrier protein] <=> H2O + trans-3-cis-7-myristoleoyl-[acyl-carrier protein] in the cytosol. 3-hydroxyacyl-[acyl-carrier-protein] dehydratase (n-C14:1) (EC 4.2.1.61), encoded by SF1_S9_assembly.RAST.CDS.330 or (SF1_S9_assembly.RAST.CDS.5078 or SF1_S9_assembly.RAST.CDS.5078_mRNA or SF1_S9_assembly.RAST.CDS.581 or SF1_S9_assembly.RAST.CDS.581_mRNA).
- H2O + Acetamide => NH3 + Acetate in the cytosol. Acetamide amidohydrolase (EC 3.5.1.4), encoded by SF1_S9_assembly.RAST.CDS.4631 or SF1_S9_assembly.RAST.CDS.4631_mRNA.
- 24 UDP-N-acetylglucosamine + Myristoyllipoteichoic acid (n=24), linked, unsubstituted <=> 24 UDP + Myristoyllipoteichoic acid (n=24), linked, N-acetyl-D-glucosamine in the cytosol. myristoyl-lipoteichoic acid synthesis (n=24), linked, N-acetylglucosamine substituted (EC 2.7.8.-), encoded by SF1_S9_assembly.RAST.CDS.163 or SF1_S9_assembly.RAST.CDS.163_mRNA or SF1_S9_assembly.RAST.CDS.3009 or SF1_S9_assembly.RAST.CDS.3009_mRNA.
- NADP + Protein dithiol <=> NADPH + H+ + Protein disulfide in the cytosol. protein dithiol NADP plus oxidoreductase (EC 1.8.1.8), encoded by SF1_S9_assembly.RAST.CDS.5185 or SF1_S9_assembly.RAST.CDS.5185_mRNA.
- H2O + Cystathionine => NH3 + Pyruvate + Homocysteine in the cytosol. Cystathionine L-homocysteine-lyase (deaminating) (EC 4.4.1.8), encoded by SF1_S9_assembly.RAST.CDS.3705 or SF1_S9_assembly.RAST.CDS.3705_mRNA.
- ATP + 1,2-Diisotetradecanoyl-sn-glycerol <=> ADP + 1,2-diisotetradecanoyl-sn-glycerol 3-phosphate in the cytosol. isotetradecanoyl-Diacylglycerol kinase (EC 2.7.1.107), encoded by SF1_S9_assembly.RAST.CDS.4367 or SF1_S9_assembly.RAST.CDS.4367_mRNA.
- CTP + 1,2-diisotetradecanoyl-sn-glycerol 3-phosphate => PPi + H+ + CDP-1,2-diisotetradecanoylglycerol in the cytosol. isotetradecanoyl-phosphatidate cytidylyltransferase (EC 2.7.7.41), encoded by SF1_S9_assembly.RAST.CDS.5073 or SF1_S9_assembly.RAST.CDS.5073_mRNA.
- 24 UDP-N-acetylglucosamine + Isotetradecanoyllipoteichoic acid (n=24), linked, unsubstituted <=> 24 UDP + Isotetradecanoyllipoteichoic acid (n=24), linked, N-acetyl-D-glucosamine in the cytosol. isotetradecanoyl-lipoteichoic acid synthesis (n=24), linked, N-acetylglucosamine substituted (EC 2.7.8.-), encoded by SF1_S9_assembly.RAST.CDS.163 or SF1_S9_assembly.RAST.CDS.163_mRNA or SF1_S9_assembly.RAST.CDS.3009 or SF1_S9_assembly.RAST.CDS.3009_mRNA.
- ATP + PPi + H+ <=> ADP + Triphosphate in the cytosol. polyphosphate kinase (EC 2.7.4.1), encoded by SF1_S9_assembly.RAST.CDS.2533 or SF1_S9_assembly.RAST.CDS.2533_mRNA.
- H2O + Triphosphate => Phosphate + PPi + 2 H+ in the cytosol. Triphosphate phosphohydrolase (EC 3.6.1.1, 3.6.1.25), encoded by SF1_S9_assembly.RAST.CDS.1076 or SF1_S9_assembly.RAST.CDS.1076_mRNA.
- AMP + Triphosphate <=> ADP + PPi in the cytosol. adenylate kinase (Inorganic triphosphate), encoded by SF1_S9_assembly.RAST.CDS.2627 or SF1_S9_assembly.RAST.CDS.2627_mRNA.
- 2 ATP + Reduced-Flavoproteins + 2 Cbi(II) <=> 3 H+ + 2 Triphosphate + 2 Adenosyl cobinamide + Oxidized-Flavoproteins in the cytosol. rxn42230_c0 (EC 2.5.1.17), encoded by SF1_S9_assembly.RAST.CDS.1729 or SF1_S9_assembly.RAST.CDS.1729_mRNA.
- H2O + TTP => PPi + 2 H+ + dTMP in the cytosol. Nucleoside triphosphate pyrophosphorylase (dttp) (EC 3.6.1.-), encoded by SF1_S9_assembly.RAST.CDS.2228 or SF1_S9_assembly.RAST.CDS.2228_mRNA.
- H2O2 + 2 H+ + 2 Cytochrome c2+ <=> 2 H2O + 2 Cytochrome c3+ in the cytosol. Ferrocytochrome-c:hydrogen-peroxide oxidoreductase (EC 1.11.1.5), encoded by SF1_S9_assembly.RAST.CDS.739 or SF1_S9_assembly.RAST.CDS.739_mRNA.
- ATP + 1,2-Diacyl-sn-glycerol ditetradecanoyl => ADP + 1,2-ditetradecanoyl-sn-glycerol 3-phosphate in the cytosol. diacylglycerol kinase (n-C14:0) (EC 2.7.1.107), encoded by SF1_S9_assembly.RAST.CDS.4367 or SF1_S9_assembly.RAST.CDS.4367_mRNA.
- NADH + H+ + Acetol <=> NAD + (R)-1,2-Propanediol in the cytosol. aldose reductase (acetol), encoded by SF1_S9_assembly.RAST.CDS.1086 or SF1_S9_assembly.RAST.CDS.1086_mRNA.
- NAD + 4-(Phosphonooxy)-threonine => NADH + CO2 + 3-Amino-2-oxopropyl phosphate in the cytosol. 4-(phosphonooxy)threonine:NAD oxidoreductase (EC 1.1.1.262), encoded by SF1_S9_assembly.RAST.CDS.2338 or SF1_S9_assembly.RAST.CDS.2338_mRNA.
- ATP + 1,2-Diacyl-sn-glycerol dihexadec-9-enoyl => ADP + 1,2-dihexadec-9-enoyl-sn-glycerol 3-phosphate in the cytosol. diacylglycerol kinase (n-C16:1) (EC 2.7.1.107), encoded by SF1_S9_assembly.RAST.CDS.4367 or SF1_S9_assembly.RAST.CDS.4367_mRNA.
- CTP + 1,2-dihexadec-9-enoyl-sn-glycerol 3-phosphate => PPi + H+ + CDP-1,2-dihexadec-9-enoylglycerol in the cytosol. CDP-diacylglycerol synthetase (n-C16:1) (EC 2.7.7.41), encoded by SF1_S9_assembly.RAST.CDS.5073 or SF1_S9_assembly.RAST.CDS.5073_mRNA.
- H2O + CDP-1,2-dihexadec-9-enoylglycerol => CMP + H+ + 1,2-dihexadec-9-enoyl-sn-glycerol 3-phosphate in the cytosol. CDP-Diacylglycerol pyrophostatase (n-C16:1) (EC 3.6.1.26), encoded by SF1_S9_assembly.RAST.CDS.4799 or SF1_S9_assembly.RAST.CDS.4799_mRNA.
- NADPH + 2 Oxidizedferredoxin => NADP + H+ + 2 Reducedferredoxin in the cytosol. Ferredoxin:NADP+ oxidoreductase (EC 1.18.1.2), encoded by SF1_S9_assembly.RAST.CDS.3167.
- H2O + cdiGMP <=> H+ + 5'-Phosphoguanylyl(3'->5')guanosine in the cytosol. cyclic bis(3->5')diguanylate 3-guanylylhydrolase (EC 3.1.4.52), encoded by SF1_S9_assembly.RAST.CDS.4801 or SF1_S9_assembly.RAST.CDS.3276 or SF1_S9_assembly.RAST.CDS.2999 or SF1_S9_assembly.RAST.CDS.4795.
- Lipid IV(A) + Undecaprenyl phosphate alpha-L-Ara4N <=> (2Z,6Z,10Z,14Z,18Z,22Z,26Z,30Z,34E,38E)-3,7,11,15,19,23,27,31,35,39,43-undecamethyltetratetraconta-2,6,10,14,18,22,26,30,34,38,42-undecaen-1-yl phosphate + Lipid IIA in the cytosol. 4 amino 4 deoxy alpha L arabinopyranosyl ditrans octacis undecaprenyl phosphate lipid IVA 4 amino 4 deoxy beta L arabinopyranosyltransferase (EC 2.4.2.43), encoded by SF1_S9_assembly.RAST.CDS.878.
- Isopentenyldiphosphate + trans,trans,cis-Geranylgeranyl diphosphate => PPi + H+ + ditrans,dicis-Pentaprenyl diphosphate in the cytosol. trans,trans,cis-geranylgeranyl-diphosphate:isopentenyl-diphosphategeranylgeranylcistransferase (EC 2.5.1.-, 2.5.1.31), encoded by SF1_S9_assembly.RAST.CDS.5072 or SF1_S9_assembly.RAST.CDS.5072_mRNA.
- Isopentenyldiphosphate + ditrans,dicis-Pentaprenyl diphosphate => PPi + H+ + ditrans,tricis-Hexaprenyl diphosphate in the cytosol. ditrans,dicis-pentaprenyl-diphosphate:isopentenyl-diphosphatepentaprenylcistransferase (EC 2.5.1.-, 2.5.1.31), encoded by SF1_S9_assembly.RAST.CDS.5072 or SF1_S9_assembly.RAST.CDS.5072_mRNA.
- Isopentenyldiphosphate + ditrans,tricis-Hexaprenyl diphosphate => PPi + H+ + ditrans,tetracis-Heptaprenyl diphosphate in the cytosol. ditrans,tricis-hexaprenyl-diphosphate:isopentenyl-diphosphatehexaprenylcistransferase (EC 2.5.1.-, 2.5.1.31), encoded by SF1_S9_assembly.RAST.CDS.5072 or SF1_S9_assembly.RAST.CDS.5072_mRNA.
- Isopentenyldiphosphate + ditrans,tetracis-Heptaprenyl diphosphate => PPi + H+ + ditrans,pentacis-Octaprenyl diphosphate in the cytosol. ditrans,tetracis-heptaprenyl-diphosphate:isopentenyl-diphosphateheptaprenylcistransferase (EC 2.5.1.-, 2.5.1.31), encoded by SF1_S9_assembly.RAST.CDS.5072 or SF1_S9_assembly.RAST.CDS.5072_mRNA.
- Isopentenyldiphosphate + ditrans,pentacis-Octaprenyl diphosphate => PPi + H+ + ditrans,hexacis-Nonaprenyl diphosphate in the cytosol. ditrans,pentacis-octaprenyl-diphosphate:isopentenyl-diphosphateoctaprenylcistransferase (EC 2.5.1.-, 2.5.1.31), encoded by SF1_S9_assembly.RAST.CDS.5072 or SF1_S9_assembly.RAST.CDS.5072_mRNA.
- Isopentenyldiphosphate + ditrans,hexacis-Nonaprenyl diphosphate => PPi + H+ + all trans Decaprenyl diphosphate in the cytosol. ditrans,hexacis-nonaprenyl-diphosphate:isopentenyl-diphosphatenonaprenylcistransferase (EC 2.5.1.-, 2.5.1.31), encoded by SF1_S9_assembly.RAST.CDS.5072 or SF1_S9_assembly.RAST.CDS.5072_mRNA.
- Isopentenyldiphosphate + all trans Decaprenyl diphosphate => PPi + H+ + Bactoprenyl diphosphate in the cytosol. di trans poly cis decaprenyl diphosphate isopentenyl diphosphate undecaprenylcistransferase (EC 2.5.1.-, 2.5.1.31), encoded by SF1_S9_assembly.RAST.CDS.5072 or SF1_S9_assembly.RAST.CDS.5072_mRNA.
- S-Adenosyl-L-methionine + CPD0-2380 => S-Adenosyl-homocysteine + methanetellurite in the cytosol. RXN0-6576 (EC 2.1.1.265), encoded by SF1_S9_assembly.RAST.CDS.2758 or SF1_S9_assembly.RAST.CDS.2758_mRNA.
- 3 (2,3-Dihydroxybenzoyl)adenylate + 3 (L-Seryl)adenylate <=> 6 AMP + 9 H+ + Enterobactin in the cytosol. enterochelin synthase, encoded by SF1_S9_assembly.RAST.CDS.1504.
- NADP + H+ + Reduced-flavodoxins <=> NADPH + Oxidized-flavodoxins in the cytosol. Flavodoxin NADP plus reductase (EC 1.18.1.2, 1.19.1.1), encoded by SF1_S9_assembly.RAST.CDS.3167 and (SF1_S9_assembly.RAST.CDS.322 or SF1_S9_assembly.RAST.CDS.322_mRNA).
- H2O + 5-Hydroxyisourate => CO2 + H+ + (R)-Allantoin in the cytosol. rxn04132, encoded by unknown gene.
- H2O + ATP + H+ => NH3 + ITP in the cytosol. ATP aminohydrolase (EC 3.5.4.18), encoded by unknown gene.
- H2O + 5-Hydroxyisourate => CO2 + H+ + Allantoin in the cytosol. rxn04133, encoded by unknown gene.
- H2O + Allantoin <=> Allantoate in the cytosol. Allantoin amidohydrolase (EC 3.5.2.5), encoded by SF1_S9_assembly.RAST.CDS.2599 or SF1_S9_assembly.RAST.CDS.2599_mRNA.
- Enterobactin + fe3 <=> Fe-enterochlin in the extracellular. enterobactin Fe(III) binding (spontaneous), encoded by unknown gene.
- 2 H2O + NH3 + 3 Ubiquinone-8 => 2 H+ + Nitrite + 3 Ubiquinol-8 in the cytosol. nitrite Reductase (Ubiquinole-8, periplasm), encoded by unknown gene.
- Acetyl-CoA + H+ + Palmitoyl-CoA => 3-Oxostearoyl-CoA + CoA in the cytosol. 3-ketoacyl-CoA thiolase (EC 2.3.1.16), encoded by SF1_S9_assembly.RAST.CDS.2141.
- NADH + H+ + 3-Oxostearoyl-CoA => NAD + (S)-3-Hydroxyoctadecanoyl-CoA in the cytosol. 3-hydroxyacyl-CoA dehydrogenase (3-oxooctadecanoyl-CoA) (EC 1.1.1.35), encoded by SF1_S9_assembly.RAST.CDS.2140.
- (S)-3-Hydroxyoctadecanoyl-CoA => H2O + (2E)-Octadecenoyl-CoA in the cytosol. 3-hydroxyacyl-CoA dehydratase (3-hydroxyoctadecanoyl-CoA) (EC 4.2.1.17), encoded by SF1_S9_assembly.RAST.CDS.1542.
- ATP + H2CO3 + Holo-[carboxylase] => ADP + Phosphate + H+ + Carboxybiotin-carboxyl-carrier protein in the cytosol. biotin-carboxyl-carrier-protein:carbon-dioxide ligase (ADP-forming) (EC 6.3.4.14), encoded by (SF1_S9_assembly.RAST.CDS.4611 or SF1_S9_assembly.RAST.CDS.4611_mRNA) and SF1_S9_assembly.RAST.CDS.5270 and (SF1_S9_assembly.RAST.CDS.4612 or SF1_S9_assembly.RAST.CDS.4612_mRNA).
- Acetyl-CoA + Carboxybiotin-carboxyl-carrier protein => Malonyl-CoA + Holo-[carboxylase] in the cytosol. Acetyl-CoA:carbon-dioxide ligase (ADP-forming) (EC 6.4.1.2), encoded by (SF1_S9_assembly.RAST.CDS.2092 or SF1_S9_assembly.RAST.CDS.2092_mRNA) and (SF1_S9_assembly.RAST.CDS.5083 or SF1_S9_assembly.RAST.CDS.5083_mRNA).
- 2 NADPH + 3 H+ + Malonyl-CoA + Palmitoyl-CoA => H2O + 2 NADP + CoA + CO2 + strcoa in the cytosol. fatty-acyl-CoA synthase (n-C18:0CoA), encoded by unknown gene.
- NADH + 2 H+ + Riboflavin <=> NAD + Reduced riboflavin in the cytosol. reduced riboflavin NAD plus oxidoreductase (EC 1.5.1.30, 1.5.1.41), encoded by SF1_S9_assembly.RAST.CDS.3117.
- NADP + Reduced riboflavin <=> NADPH + 2 H+ + Riboflavin in the cytosol. reduced-riboflavin:NADP+ oxidoreductase (EC 1.5.1.30, 1.5.1.41), encoded by SF1_S9_assembly.RAST.CDS.3117.